One subsystem of Gut microbiome atlas model msp_0916, a genome-scale metabolic model of Bifidobacterium animalis (metagenomic species pangenome msp_0916): 16 reactions.
The model file names no subsystems; reactions are grouped by the subsystem or pathway that their identifiers have in BiGG, VMH, KEGG or MetaCyc, so a group may be only a fragment of its pathway.

- ATP + H+ + L-Tyrosine + tRNA(Tyr) => PPi + AMP + L-Tyrosyl-tRNA(Tyr) in the cytosol. L-Tyrosine:tRNA(Tyr) ligase (AMP-forming) (EC 6.1.1.1), no gene assigned.
- ATP + L-Alanine + H+ + tRNA(Ala) => PPi + AMP + L-Alanyl-tRNA in the cytosol. L-Alanine:tRNA(Ala) ligase (AMP-forming) (EC 6.1.1.7), no gene assigned.
- ATP + L-Arginine + H+ + tRNA(Arg) => PPi + AMP + L-Arginyl-tRNA in the cytosol. L-Arginine:tRNA(Arg) ligase (AMP-forming) (EC 6.1.1.19), no gene assigned.
- ATP + H+ + L-Cysteine + tRNA(Cys) => PPi + AMP + L-Cysteinyl-tRNA(Cys) in the cytosol. L-Cysteine:tRNA(Cys) ligase (AMP-forming) (EC 6.1.1.16), no gene assigned.
- ATP + L-Glutamine + H+ + tRNA(Gln) => PPi + AMP + Gln-tRNA(Gln) in the cytosol. L-Glutamine:tRNA(Gln) ligase (AMP-forming) (EC 6.1.1.18), no gene assigned.
- ATP + Glycine + H+ + tRNA(Gly) => PPi + AMP + Glycyl-tRNA(Gly) in the cytosol. Glycine:tRNA(Gly) ligase (AMP-forming) (EC 6.1.1.14), no gene assigned.
- ATP + H+ + L-Histidine + tRNA(His) => PPi + AMP + L-Histidyl-tRNA(His) in the cytosol. L-Histidine:tRNA(His) ligase (AMP-forming) (EC 6.1.1.21), no gene assigned.
- ATP + H+ + L-Isoleucine + tRNA(Ile) => PPi + AMP + L-Isoleucyl-tRNA(Ile) in the cytosol. L-Isoleucine:tRNA(Ile) ligase (AMP-forming) (EC 6.1.1.5), no gene assigned.
- ATP + H+ + L-Leucine + tRNA(Leu) => PPi + AMP + L-Leucyl-tRNA in the cytosol. L-Leucine:tRNA(Leu) ligase (AMP-forming) (EC 6.1.1.4), no gene assigned.
- ATP + L-Phenylalanine + H+ + tRNA(Phe) => PPi + AMP + L-Phenylalanyl-tRNA(Phe) in the cytosol. L-Phenylalanine:tRNA(Ala) ligase (AMP-forming) (EC 6.1.1.20), no gene assigned.
- ATP + H+ + L-Proline + tRNA(Pro) => PPi + AMP + L-Prolyl-tRNA(Pro) in the cytosol. L-Proline:tRNA(Pro) ligase (AMP-forming) (EC 6.1.1.15), no gene assigned.
- ATP + L-Serine + tRNA(Ser) => PPi + AMP + L-Seryl-tRNA(Ser) in the cytosol. L-Serine:tRNA(Ser) ligase (AMP-forming) (EC 6.1.1.11), no gene assigned.
- ATP + L-Threonine + tRNA(Thr) => PPi + AMP + L-Threonyl-tRNA(Thr) in the cytosol. L-Threonine:tRNA(Thr) ligase (AMP-forming) (EC 6.1.1.3), no gene assigned.
- ATP + L-Tryptophan + H+ + tRNA(Trp) => PPi + AMP + L-Tryptophanyl-tRNA(Trp) in the cytosol. L-Tryptophan -tRNA(Trp) ligase (AMP-forming) (EC 6.1.1.2), no gene assigned.
- ATP + H+ + L-Valine + tRNA(Val) => PPi + AMP + L-Valyl-tRNA(Val) in the cytosol. L-Valine:tRNAVal ligase (AMP-forming) (EC 6.1.1.9), no gene assigned.
- ATP + L-Aspartate + H+ + tRNA(Asp) => PPi + AMP + L-Aspartyl-tRNA(Asp) in the cytosol. L-Aspartate:tRNA(Asp) ligase (AMP-forming) (EC 6.1.1.12, 6.1.1.23), no gene assigned.

Subsystem: Aminoacyl-tRNA biosynthesis